One subsystem of AGORA2 Escherichia coli KTE123, a genome-scale metabolic model of Escherichia coli KTE123, version 2.01: 16 reactions and 18 genes.

1. ATP phosphoribosyltransferase, EC 2.4.2.17
   ATP + 5-Phospho-alpha-D-ribose 1-diphosphate => Diphosphate + 1-(5-Phosphoribosyl)-ATP  (cytosol)
   Genes: 1182712.3.4361_1.peg

2. phosphoribosyl-ATP pyrophosphatase, EC 3.6.1.31
   H2O + 1-(5-Phosphoribosyl)-ATP => H+ + Diphosphate + 1-(5-Phosphoribosyl)-AMP  (cytosol)
   Genes: 1182712.3.4368_5_4.peg

3. phosphoribosyl-AMP cyclohydrolase, EC 3.5.4.19
   H2O + 1-(5-Phosphoribosyl)-AMP => 1-(5-Phosphoribosyl)-5-[(5-phosphoribosylamino)methylideneamino]imidazole-4-carboxamide  (cytosol)
   Genes: 1182712.3.4368_5_4.peg

4. 1-(5-phosphoribosyl)-5-[(5-phosphoribosylamino)methylideneamino)imidazole-4-carboxamide isomerase, EC 5.3.1.16
   1-(5-Phosphoribosyl)-5-[(5-phosphoribosylamino)methylideneamino]imidazole-4-carboxamide <=> 5-[(5-phospho-1-deoxyribulos-1-ylamino)methylideneamino]-1-(5-phosphoribosyl)imidazole-4-carboxamide  (cytosol)
   Genes: 1182712.3.4366_6.peg

5. Imidazole-glycerol-3-phosphate synthase, EC 2.4.2.-
   L-glutamine + 5-[(5-phospho-1-deoxyribulos-1-ylamino)methylideneamino]-1-(5-phosphoribosyl)imidazole-4-carboxamide => 5-Amino-1-(5-Phospho-D-ribosyl)imidazole-4-carboxamide + D-erythro-1-(Imidazol-4-yl)glycerol 3-phosphate + L-glutamate + H+  (cytosol)
   Genes: 1182712.3.4365_7.peg

6. imidazoleglycerol-phosphate dehydratase, EC 4.2.1.19
   D-erythro-1-(Imidazol-4-yl)glycerol 3-phosphate => H2O + 3-(Imidazol-4-yl)-2-oxopropyl phosphate  (cytosol)
   Genes: 1182712.3.4364_11_8.peg

7. Histidinol-phosphate aminotransferase (EC 2.6.1.9)
   2-Oxoglutarate + L-Histidinol phosphate <=> L-glutamate + 3-(Imidazol-4-yl)-2-oxopropyl phosphate  (cytosol)
   Genes: 1182712.3.4363_9.peg

8. formimidoylglutamase, EC 3.5.3.8
   N-Formimidoyl-L-glutamate + H2O + H+ => Formamide + L-glutamate  (cytosol)
   Genes: A1YA_RS15955

9. histidinol-phosphatase, EC 3.1.3.15
   H2O + L-Histidinol phosphate => L-Histidinol + phosphate  (cytosol)
   Genes: 1182712.3.4364_11_8.peg

10. histidinol dehydrogenase, EC 1.1.1.23
   H2O + L-Histidinol + 2 NAD+ => 3 H+ + L-histidine + 2 NADH  (cytosol)
   Genes: 1182712.3.4362_15.peg

11. Histidine Decarboxylase, EC 4.1.1.22, 4.1.1.28
   H+ + L-histidine => CO2 + Histamine  (cytosol)
   Genes: WP_001005584.1 or A1YA_RS16215

12. L-histidinol:NAD+ oxidoreductase
   L-Histidinol + NAD+ <=> H+ + L-Histidinal + NADH  (cytosol)
   Genes: (WP_001350692.1 or A1YA_RS03480) or (A1YA_RS03480 or WP_001350692.1)

13. L-histidinal:NAD+ oxidoreductase
   H2O + L-Histidinal + NAD+ => 2 H+ + L-histidine + NADH  (cytosol)
   Genes: (A1YA_RS03480 or WP_001350692.1) or (A1YA_RS03480 or WP_001350692.1)

14. Imidazole Acetaldeyde Dehydrogenase, EC 1.2.1.3
   H2O + imidazole-4-acetaldehyde + NAD+ => 2 H+ + imidazol-4-ylacetate + NADH  (cytosol)
   Genes: WP_000997839.1 or WP_000183978.1 or WP_000115979.1 or WP_000153502.1

15. iad[c] amidohydrolase, EC 3.5.1.4
   H2O + Indole-3-acetamide => indole-3-acetate + Ammonium  (cytosol)
   Genes: A1YA_RS12170

16. N-Formyl-L-aspartate amidohydrolase
   H2O + N-Formyl-L-aspartate <=> L-aspartate + Formate  (cytosol)
   Genes: A1YA_RS05090

Subsystem: Histidine metabolism